One subsystem of 2016_01_15_wt_biomass_reduction (marichards/methanococcus), a genome-scale metabolic model of an organism or community that the file does not name: 6 reactions and 4 genes.

1. Acetyl-CoA:D-glucosamine-1-phosphate N-acetyltransferase, EC 2.3.1.157, 2.3.1.4
   D-Glucosamine1-phosphate + Acetyl-CoA => H+ + N-Acetyl-D-glucosamine1-phosphate + CoA  (cytosol)
   Genes: mmp1076 and mmp1076

2. UTP:N-acetyl-alpha-D-glucosamine-1-phosphate uridylyltransferase, EC 2.7.7.23
   N-Acetyl-D-glucosamine1-phosphate + UTP <=> PPi + UDP-N-acetylglucosamine  (cytosol)
   Genes: mmp1076 and mmp1076

3. UDP-N-acetylglucosamine-N-acetylmuramyl-(pentapeptide)pyrophosphoryl-undecaprenol N-acetylglucosamine transferase, EC 2.4.1.227
   UDP-N-acetylglucosamine + Undecaprenyl-diphospho-N-acetylmuramoyl-L-alanyl-D-glutamyl-meso-2-6-diaminopimeloyl-D-alanyl-D-alanine => UDP + Undecaprenyl-diphospho-N-acetylmuramoyl--N-acetylglucosamine-L-ala-D-glu-meso-2-6-diaminopimeloyl-D-ala-D-ala  (cytosol)
   Genes: mmp0403

4. Undecaprenyl-diphospho-N-acetylmuramoyl-(N-acetylglucosamine)-, EC 6.3.1.2
   ATP + NH3 + Undecaprenyl-diphospho-N-acetylmuramoyl--N-acetylglucosamine-L-ala-D-glu-meso-2-6-diaminopimeloyl-D-ala-D-ala => H+ + Phosphate + ADP + Undecaprenyl-diphospho-N-acetylmuramoyl-(N-acetylglucosamine)-L-alanyl-D-glutaminyl-meso-2,6-diaminopimeloyl-D-alanyl-D-alanine  (cytosol)
   Genes: mmp1206

5. Undecaprenyl-diphospho-N-acetylmuramoyl-(N-acetylglucosamine)-, EC 6.3.1.2
   ATP + NH3 + Undecaprenyl-diphospho-N-acetylmuramoyl-(N-acetylglucosamine)-L-alanyl-gamma-D-glutamyl-L-lysyl-D-alanyl-D-alanine => H+ + Phosphate + ADP + Undecaprenyl-diphospho-N-acetylmuramoyl-(N-acetylglucosamine)-L-alanyl-D-isoglutaminyl-L-lysyl-D-alanyl-D-alanine  (cytosol)
   Genes: mmp1206

6. UDPMurAc(oyl-L-Ala-D-gamma-Glu-L-Lys-D-Ala-D-Ala):undecaprenyl-, EC 2.7.8.13
   Undecaprenylphosphate + UDP-N-acetylmuramoyl-L-alanyl-D-glutamyl-6-carboxy-L-lysyl-D-alanyl- D-alanine => UMP + Undecaprenyl-diphospho-N-acetylmuramoyl-L-alanyl-D-glutamyl-meso-2-6-diaminopimeloyl-D-alanyl-D-alanine  (cytosol)
   Genes: mmp1423

Genes: mmp1076, mmp1206, mmp0403, mmp1423

Subsystem: Peptidoglycan Biosynthesis